AGORA 1.03 Acinetobacter calcoaceticus PHEA-2: Citric acid cycle
Organism: Acinetobacter calcoaceticus PHEA-2
25 reactions and 29 genes.

reaction | equation | compartment | EC | gene rule | PMID
succinate dehyrdogenase | Flavin adenine dinucleotide reduced + Ubiquinone-8 ⇌ Flavin adenine dinucleotide oxidized + Ubiquinol-8 | cytosol | - | (g.3519.peg.1418 and g.3519.peg.1577) or g.3519.peg.1624 or g.3519.peg.1771 | -
3-Carboxy-1-hydroxypropyl-ThPP:lipoamide | 3-Carboxy-1-hydroxypropyl-ThPP + lipoamide ⇌ S-Succinyldihydrolipoamide + Thiamine diphosphate | cytosol | - | g.3519.peg.1148 | -
2-oxoglutarate dehydrogenase | 2-Oxoglutarate + proton + Thiamine diphosphate → 3-Carboxy-1-hydroxypropyl-ThPP + carbon dioxide | cytosol | - | g.3519.peg.1148 | -
Aconitase | Citrate ⇌ Isocitrate | cytosol | 4.2.1.3 | 871585.3.peg.1609 or 871585.3.peg.3458 | -
aconitase (half-reaction B, Isocitrate hydro-lyase) | cis-Aconitate + Water ⇌ Isocitrate | cytosol | 4.2.1.3 | g.3519.peg.167 or (g.3519.peg.2467 and g.3519.peg.167) | -
Isocitrate Dehydrogenase (NADP) | Isocitrate + Nicotinamide adenine dinucleotide phosphate → 2-Oxoglutarate + carbon dioxide + Nicotinamide adenine dinucleotide phosphate - reduced | cytosol | - | 871585.3.peg.1944 or 871585.3.peg.1946 or 871585.3.peg.1947 or 871585.3.peg.1948 | -
Isocitrate lyase | Isocitrate → glyoxylate + Succinate | cytosol | 4.1.3.1 | 871585.3.peg.288 | -
succinate dehydrogenase | Flavin adenine dinucleotide oxidized + Succinate ⇌ Flavin adenine dinucleotide reduced + Fumarate | cytosol | 1.3.5.1 | g.3519.peg.1624 or g.3519.peg.1771 or (unknown gene and g.3519.peg.1577 and g.3519.peg.1418) | -
fumarate reductase | Fumarate + Menaquinol 8 → Menaquinone 8 + Succinate | cytosol | - | 871585.3.peg.2153 and 871585.3.peg.2154 and 871585.3.peg.2155 and 871585.3.peg.2156 | -
Malate dehydrogenase (menaquinone 8 as acceptor) | (S)-malate(2-) + Menaquinone 8 → Menaquinol 8 + Oxaloacetate | cytosol | - | 871585.3.peg.202 | -
citrate synthase | Acetyl-CoA + Water + Oxaloacetate → Citrate + Coenzyme A + proton | cytosol | 2.3.3.1, 2.3.3.16, 2.3.3.3 | - | -
aconitase (half-reaction A, Citrate hydro-lyase) | Citrate ⇌ cis-Aconitate + Water | cytosol | 4.2.1.3 | g.3519.peg.167 or (g.3519.peg.167 and g.3519.peg.2467) | -
Oxaloacetate synthase, reversible | Citrate + Coenzyme A + proton ⇌ Acetyl-CoA + Water + Oxaloacetate | cytosol | - | 871585.3.peg.2158 | -
Malate Dehydrogenase | (S)-malate(2-) + Nicotinamide adenine dinucleotide ⇌ proton + Nicotinamide adenine dinucleotide - reduced + Oxaloacetate | cytosol | 1.1.1.299, 1.1.1.37 | 871585.3.peg.2487 | -
ITP oxaloacetate carboxy lyase adding ITP phosphoenolpyruvate forming, irreversible | ITP(3-) + Oxaloacetate → carbon dioxide + IDP(3-) + Phosphoenolpyruvate | cytosol | - | g.3519.peg.1038 | -
succinate dehydrogenase (irreversible) (menaquinone8) | Menaquinone 8 + Succinate → Fumarate + Menaquinol 8 | cytosol | - | 871585.3.peg.2153 and 871585.3.peg.2154 and 871585.3.peg.2155 and 871585.3.peg.2156 | -
fumarate reductase | 2-Demethylmenaquinol 8 + Fumarate → 2-Demethylmenaquinone 8 + Succinate | cytosol | 1.3.99.1 | 871585.3.peg.2153 and 871585.3.peg.2154 and 871585.3.peg.2155 and 871585.3.peg.2156 | -
succinate dehydrogenase (irreversible) | Ubiquinone-8 + Succinate → Fumarate + Ubiquinol-8 | cytosol | - | 871585.3.peg.2153 and 871585.3.peg.2154 and 871585.3.peg.2155 and 871585.3.peg.2156 | -
fumarate reductase | Fumarate + Ubiquinol-8 → Ubiquinone-8 + Succinate | cytosol | - | - | -
succinyl-CoA synthetase (ADP-forming) | ATP + Coenzyme A + Succinate ⇌ ADP + hydrogenphosphate + Succinyl-CoA | cytosol | 6.2.1.5 | 871585.3.peg.2146 or 871585.3.peg.2147 | -
succinyl-CoA:enzyme N6-(dihydrolipoyl)lysine S-succinyltransferase, irreversible | dihydrolipoamide + Succinyl-CoA → S-Succinyldihydrolipoamide + Coenzyme A | cytosol | - | g.3519.peg.1567 | -
Fumarase | Fumarate + Water ⇌ (S)-malate(2-) | cytosol | 4.2.1.2 | 871585.3.peg.1469 or 871585.3.peg.3388 | -
(S)-Malate:FAD oxidoreductase, irreversible | Flavin adenine dinucleotide oxidized + (S)-malate(2-) → Flavin adenine dinucleotide reduced + Oxaloacetate | cytosol | - | g.3519.peg.1411 | -
Malate dehydrogenase (ubiquinone 8 as acceptor) | (S)-malate(2-) + Ubiquinone-8 → Oxaloacetate + Ubiquinol-8 | cytosol | - | 871585.3.peg.202 | -
malic enzyme (NAD) | (S)-malate(2-) + Nicotinamide adenine dinucleotide → carbon dioxide + Nicotinamide adenine dinucleotide - reduced + pyruvate | cytosol | 1.1.1.38, 1.1.1.39 | g.3519.peg.2899 | -

Genes: g.3519.peg.1148, 871585.3.peg.1609, 871585.3.peg.3458, g.3519.peg.167, g.3519.peg.2467, 871585.3.peg.2153, 871585.3.peg.2154, 871585.3.peg.2155, 871585.3.peg.2156, 871585.3.peg.1469, 871585.3.peg.3388, 871585.3.peg.1944, 871585.3.peg.1946, 871585.3.peg.1947, 871585.3.peg.1948, 871585.3.peg.288, g.3519.peg.1411, 871585.3.peg.2487, 871585.3.peg.202, g.3519.peg.2899, g.3519.peg.1038, 871585.3.peg.2158, g.3519.peg.1624, g.3519.peg.1771, g.3519.peg.1577, g.3519.peg.1418, 871585.3.peg.2146, 871585.3.peg.2147, g.3519.peg.1567